Organism: Homo sapiens
Category: Metabolite Pathway / Metabolic

## Summary
A triglyceride (TG, triacylglycerol, TAG, or triacylglyceride) is an ester derived from glycerol and three fatty acids. Triglycerides are the main constituents of body fat in humans and other animals, as well as vegetable fat. They are also present in the blood to enable the bidirectional transference of adipose fat and blood glucose from the liver, and are a major component of human skin oils. (Wikipedia) De novo biosynthesis of triglycerides is also known as the phosphatidic acid pathway, and it is mainly associated with the liver and adipose tissue. All membrane-localized enzymes are coloured dark green in the image. First, dihydroxyacetone phosphate (or glycerone phosphate) from glycolysis is used by the cytosolic enzyme glycerol-3-phosphate dehydrogenase [NAD(+)] to synthesize sn-glycerol 3-phosphate. Second, the mitochondrial outer membrane enzyme glycerol-3-phosphate acyltransferase esterifies an acyl-group to the sn-1 position of sn-glycerol 3-phosphate to form 1-acyl-sn-glycerol 3-phosphate (lysophosphatidic acid or LPA). The next three steps are localized to the endoplasmic reticulum membrane. The enzyme 1-acyl-sn-glycerol-3-phosphate acyltransferase converts LPA into phosphatidic acid (1,2-diacyl-sn-glycerol 3-phosphate) by esterifying an acyl-group to the sn-2 position of the glycerol backbone. Next, magnesium-dependent phosphatidate phosphatase catalyzes the conversion of phosphatidic acid into diacylglycerol. Last, the enzyme diacylglycerol O-acyltransferase synthesizes triacylglycerol from diacylglycerol and a fatty acyl-CoA.

## Proteins
1-acyl-sn-glycerol-3-phosphate acyltransferase alpha (AGPAT1, Q99943); Diacylglycerol O-acyltransferase 1 (DGAT1, O75907); Glycerol-3-phosphate acyltransferase 1, mitochondrial (GPAM, Q9HCL2); Glycerol-3-phosphate dehydrogenase [NAD(+)], cytoplasmic (GPD1, P21695); Phosphatidate phosphatase LPIN1 (LPIN1, Q14693)

## Metabolites
Arachidonyl-CoA; Coenzyme A; DG(18:1(9Z)/18:0/0:0); Dihydroxyacetone phosphate; Glycerol 3-phosphate; Hydrogen Ion; LPA(18:1(9Z)/0:0); NAD; NADH; Oleoyl-CoA; PA(18:1(9Z)/18:0); Phosphate; Stearoyl-CoA; TG(18:1(9Z)/18:0/20:4(5Z,8Z,11Z,14Z)); Water

## Reactions
1. NADH + Dihydroxyacetone phosphate + Hydrogen Ion => NAD + Glycerol 3-phosphate; catalysed by Glycerol-3-phosphate dehydrogenase [NAD(+)], cytoplasmic (GPD1)
2. Oleoyl-CoA + Glycerol 3-phosphate => Coenzyme A + LPA(18:1(9Z)/0:0); catalysed by Glycerol-3-phosphate acyltransferase 1, mitochondrial (GPAM)
3. LPA(18:1(9Z)/0:0) + Stearoyl-CoA => Coenzyme A + PA(18:1(9Z)/18:0); catalysed by 1-acyl-sn-glycerol-3-phosphate acyltransferase alpha (AGPAT1)
4. Water + PA(18:1(9Z)/18:0) => DG(18:1(9Z)/18:0/0:0) + Phosphate; catalysed by Phosphatidate phosphatase LPIN1 (LPIN1)
5. DG(18:1(9Z)/18:0/0:0) + Arachidonyl-CoA => Coenzyme A + TG(18:1(9Z)/18:0/20:4(5Z,8Z,11Z,14Z)); catalysed by Diacylglycerol O-acyltransferase 1 (DGAT1)

## Linked pathways
Glycolysis via Dihydroxyacetone phosphate

## References
PMID 18238778, PMID 21873652, PMID 16214399, PMID 8944226, PMID 24549054, PMID 7772607, PMID 14702039, PMID 17974005

Pathway: De Novo Triacylglycerol Biosynthesis TG(18:1(9Z)/18:0/20:4(5Z,8Z,11Z,14Z)) (SMP0022188, PW023063)